No description (dengxiao01/model_contorl): Purine and Pyrimidine Biosynthesis
Organism: Clostridium acetobutylicum ATCC 824
11 reactions and 10 genes.
The model file names no subsystems; reactions are grouped by the subsystem or pathway that their identifiers have in BiGG, VMH, KEGG or MetaCyc, so a group may be only a fragment of its pathway.

1. mnxr108734, EC 6.3.3.1
   2-formamido-N(1)-(5-O-phospho-beta-D-ribosyl)acetamidine + ATP <=> 5-amino-1-(5-phospho-beta-D-ribosyl)imidazole + H(+) + ADP + phosphate  (generic compartment 1)
   Genes: purM;CA_C1393

2. mnxr188145, EC 1.6.6.8, 1.7.1.7
   GMP + 2 H(+) + NADPH <=> IMP + NADP(+) + NH4(+)  (generic compartment 1)
   Genes: guaC;CA_C3471

3. mnxr188247, EC 2.1.2.3, 3.5.4.10
   IMP + H2O <=> 5-formamido-1-(5-phospho-D-ribosyl)imidazole-4-carboxamide  (generic compartment 1)
   Genes: purH;CA_C1395

4. mnxr190625, EC 2.1.2.3
   (6S)-10-formyltetrahydrofolate + 5-amino-1-(5-phospho-beta-D-ribosyl)imidazole-4-carboxamide <=> (6S)-5,6,7,8-tetrahydrofolate + 5-formamido-1-(5-phospho-D-ribosyl)imidazole-4-carboxamide  (generic compartment 1)
   Genes: purH;CA_C1395

5. mnxr192666, EC 6.3.4.4
   IMP + GTP + L-aspartate + 2 H(+) <=> GDP + N6-(1,2-Dicarboxyethyl)-AMP + phosphate  (generic compartment 1)
   Genes: purA;CA_C3593

6. mnxr188594, EC 4.1.1.23
   orotidine 5'-phosphate + H(+) <=> UMP + CO2  (generic compartment 1)
   Genes: pyrF;CA_C2652

7. mnxr188600, EC 2.4.2.10
   orotidine 5'-phosphate + diphosphate <=> 5-phospho-alpha-D-ribose 1-diphosphate + orotate  (generic compartment 1)
   Genes: pyrE;CA_C0027

8. mnxr192558, EC 2.1.3.2
   L-aspartate + carbamoyl phosphate <=> H(+) + N-carbamoyl-L-aspartate + phosphate  (generic compartment 1)
   Genes: pyrB;CA_C2654

9. mnxr97428, EC 3.5.2.3
   H(+) + N-carbamoyl-L-aspartate <=> (S)-dihydroorotate + H2O  (generic compartment 1)
   Genes: pyrC;CA_C0519

10. mnxr188149, EC 6.3.5.2
   GMP + diphosphate + 2 H(+) + AMP + L-glutamate <=> XMP + L-glutamine + ATP + H2O  (generic compartment 1)
   Genes: guaA;CA_C2700

11. mnxr190850, EC 6.3.4.2
   UTP + L-glutamine + ATP + H2O <=> CTP + 2 H(+) + ADP + L-glutamate + phosphate  (generic compartment 1)
   Genes: pyrG;CA_C2892